One subsystem of AGORA2 Salmonella enterica subsp enterica serovar Anatum str 06 0532, a genome-scale metabolic model of Salmonella enterica subsp enterica serovar Anatum str 06 0532, version 2.01: 80 reactions and 66 genes.

1. 2,3-Cyclic UMP 3-nucleotidohydrolase, EC 3.1.4.16
   2,3-cyclic UMP(1-) + H2O → 3-UMP(2-) + H+  (cytosol)
   Genes: L089_RS0105350 or WP_023243284.1
   MetaNetX MNXR34

2. 2,3-Cyclic CMP 3-nucleotidohydrolase, EC 3.1.4.16
   2,3-Cyclic CMP + H2O → 3-cmp + H+  (cytosol)
   Genes: L089_RS0105350 or WP_023243284.1
   MetaNetX MNXR35

3. 2,3-Cyclic AMP 3-nucleotidohydrolase, EC 3.1.4.16
   2,3-Cyclic AMP + H2O → 3-AMP(2-) + H+  (cytosol)
   Genes: WP_023243284.1 or L089_RS0105350
   MetaNetX MNXR36

4. 2,3-Cyclic GMP 3-nucleotidohydrolase, EC 3.1.4.16
   2,3-Cyclic GMP + H2O → 3-GMP + H+  (cytosol)
   Genes: WP_023243284.1 or L089_RS0105350
   MetaNetX MNXR37

5. Adenylate Kinase, EC 2.7.4.3
   AMP + ATP ⇌ 2 ADP  (cytosol)
   Genes: 1328326.3.2734_17.peg
   Rhea 12976; KEGG R00127; MetaNetX MNXR95450

6. Adentylate Kinase (GTP), EC 2.7.4.10, 2.7.4.4
   AMP + GTP ⇌ ADP + GDP  (cytosol)
   Genes: 1328326.3.2734_17.peg
   MetaNetX MNXR95452

7. Adenylate Cyclase, EC 4.6.1.1
   ATP → 3,5-cyclic AMP(1-) + Diphosphate  (cytosol)
   Genes: (L089_RS0122625 or WP_000281718.1 or L089_RS0101180) or (L089_RS0101180 or L089_RS0122625 or WP_000281718.1)
   Rhea 15392; KEGG R00089; MetaNetX MNXR95444

8. 3, 5-Cyclic-Nucleotide Phosphodiesterase, EC 3.1.4.17, 3.1.4.53
   3,5-cyclic AMP(1-) + H2O → AMP + H+  (cytosol)
   Genes: L089_RS0122530
   Rhea 25280; KEGG R00191; MetaNetX MNXR95886

9. ADPribose Diphosphatase, EC 3.6.1.13
   ADPribose + H2O → AMP + 2 H+ + alpha-D-Ribose 5-phosphate  (cytosol)
   Genes: L089_RS0122540
   MetaNetX MNXR95480

10. AMP nucleosidase, EC 3.2.2.4
   AMP + H2O → Adenine + alpha-D-Ribose 5-phosphate  (cytosol)
   Genes: L089_RS0102425 or WP_000428191.1
   MetaNetX MNXR68363

11. Purine-Nucleoside Phosphorylase (Adenosine), EC 2.4.2.1
   Adenosine + phosphate ⇌ Adenine + alpha-D-Ribose 1-phosphate  (cytosol)
   Genes: L089_RS0104535 or WP_000224864.1
   Rhea 27645; KEGG R01561; MetaNetX MNXR103343

12. Purine-Nucleoside Phosphorylase (Xanthosine), EC 2.4.2.-, 2.4.2.1
   phosphate + xanthosine ⇌ alpha-D-Ribose 1-phosphate + Xanthine  (cytosol)
   Genes: L089_RS0104535 or WP_000224864.1
   Rhea 27641; KEGG R02297; MetaNetX MNXR103349

13. Ap4A hydrolase, EC 3.6.1.41
   P(1),P(4)-bis(5-adenosyl) tetraphosphate(4-) + H2O → 2 ADP + 2 H+  (cytosol)
   Genes: L089_RS0108675
   MetaNetX MNXR734

14. 3, 5-Bisphosphate Nucleotidase, EC 3.1.3.7, 3.1.3.97
   H2O + adenosine 3,5-bismonophosphate(4-) → AMP + phosphate  (cytosol)
   Genes: L089_RS0105345
   Rhea 10043; KEGG R00188; MetaNetX MNXR96321

15. 3,5-Cyclic-nucleotide 5-nucleotidohydrolase
   3,5-Cyclic nucleotide + H2O ⇌ Nucleoside 5-phosphate  (cytosol)
   Genes: L089_RS0122530

16. ATPcytidine 5-Phosphotransferase, EC 2.7.1.213, 2.7.1.48
   ATP + Cytidine → ADP + CMP + H+  (cytosol)
   Genes: L089_RS0103000 or WP_000132082.1 or (L089_RS0121485 or WP_021294469.1)
   Rhea 24677; KEGG R00513; MetaNetX MNXR97041

17. cytidine kinase (GTP), EC 2.7.1.213, 2.7.1.48
   Cytidine + GTP → CMP + GDP + H+  (cytosol)
   Genes: L089_RS0103000 or WP_000132082.1 or (WP_021294469.1 or L089_RS0121485)
   Rhea 28165; KEGG R00517; MetaNetX MNXR97042

18. Cytidylate Kinase (CMP), EC 2.7.4.14, 2.7.4.25
   ATP + CMP ⇌ ADP + CDP  (cytosol)
   Genes: WP_000125007.1 or L089_RS0117995
   Rhea 11603; KEGG R00512; MetaNetX MNXR97047

19. adenylate kinase (CTP)
   AMP + CTP ⇌ ADP + CDP  (cytosol)
   Genes: 1328326.3.2734_17.peg

20. Nucleoside-Diphosphate Kinase (ATP:CDP), EC 2.7.4.6
   ATP + CDP ⇌ ADP + CTP  (cytosol)
   Genes: L089_RS0107465 or WP_023243235.1
   Rhea 25240; KEGG R00570; MetaNetX MNXR101936

21. dCTP deaminase, EC 3.5.4.13
   CTP + H2O + H+ → Ammonium + UTP  (cytosol)
   Genes: WP_001234783.1 or L089_RS0102995
   MetaNetX MNXR82167

22. CTP Synthase (NH3), EC 6.3.4.2
   ATP + Ammonium + UTP → ADP + CTP + 2 H+ + phosphate  (cytosol)
   Genes: L089_RS0121365 or (L089_RS0106375 or WP_024155435.1)
   Rhea 16600; KEGG R00571; MetaNetX MNXR96944

23. UTPcytidine 5-phosphotransferase, EC 2.7.1.48
   Cytidine + UTP → CMP + H+ + UDP  (cytosol)
   Genes: L089_RS0103000 or WP_000132082.1 or (WP_021294469.1 or L089_RS0121485)
   MetaNetX MNXR73672

24. Nucleoside-Diphosphate Kinase (ATP:UDP), EC 2.7.4.6
   ATP + UDP ⇌ ADP + UTP  (cytosol)
   Genes: 1328326.3.1489_16.peg
   Rhea 25101; KEGG R00156; MetaNetX MNXR101935

25. Uridine triphosphate:AMP phosphotransferase, EC 2.7.4.10
   AMP + UTP ⇌ ADP + UDP  (cytosol)
   Genes: 1328326.3.2734_17.peg
   MetaNetX MNXR73615

26. Ribonucleoside-Diphosphate Reductase (CDP), EC 1.17.4.1
   CDP + Reduced thioredoxin → dCDP + H2O + Oxidized thioredoxin  (cytosol)
   Genes: L089_RS0107285 or (L089_RS0120630 and L089_RS0120635 and L089_RS0120625) or L089_RS0107290
   KEGG R02024; MetaNetX MNXR104064

27. adenylate kinase (dCTP)
   AMP + dCTP ⇌ ADP + dCDP  (cytosol)
   Genes: 1328326.3.2734_17.peg

28. Cytidylate Kinase (dCMP), EC 2.7.4.13, 2.7.4.14, 2.7.4.25
   ATP + dCMP ⇌ ADP + dCDP  (cytosol)
   Genes: WP_000125007.1 or L089_RS0117995
   Rhea 25097; KEGG R01665; MetaNetX MNXR97053

29. Nucleoside-Diphosphate Kinase (ATP:dCDP), EC 2.7.4.6
   ATP + dCDP ⇌ ADP + dCTP  (cytosol)
   Genes: L089_RS0107465 or WP_023243235.1
   Rhea 27681; KEGG R02326; MetaNetX MNXR101939

30. dCTP deaminase, EC 3.5.4.13
   dCTP + H2O + H+ → dUTP + Ammonium  (cytosol)
   Genes: L089_RS0102995 or WP_001234783.1
   Rhea 22683; KEGG R02325; MetaNetX MNXR97201

31. adenylate kinase (dUTP)
   AMP + dUTP ⇌ ADP + dUDP  (cytosol)
   Genes: 1328326.3.2734_17.peg

32. Nucleoside-Diphosphate Kinase (ATP:dUDP), EC 2.7.4.6
   ATP + dUDP ⇌ ADP + dUTP  (cytosol)
   Genes: L089_RS0107465 or WP_023243235.1
   Rhea 28585; KEGG R02331; MetaNetX MNXR101938

33. ATP:dUMP Phosphotransferase, EC 3.2.1.18
   ATP + dUMP ⇌ ADP + dUDP  (cytosol)
   Genes: L089_RS0110985 or WP_000046966.1
   MetaNetX MNXR70065

34. Deoxyguanylate Kinase (dGMP:ATP), EC 2.7.4.12, 2.7.4.13, 2.7.4.8
   ATP + dGMP ⇌ ADP + dGDP  (cytosol)
   Genes: (WP_000046966.1 or L089_RS0110985) or (WP_000046966.1 or L089_RS0110985)
   Rhea 12700; KEGG R02090; MetaNetX MNXR97320

35. adenylate kinase (dGTP)
   AMP + dGTP ⇌ ADP + dGDP  (cytosol)
   Genes: 1328326.3.2734_17.peg

36. Nucleoside-Diphosphate Kinase (ATP:dGDP), EC 2.7.4.6
   ATP + dGDP ⇌ ADP + dGTP  (cytosol)
   Genes: L089_RS0107465 or WP_023243235.1
   Rhea 27693; KEGG R01857; MetaNetX MNXR96118

37. Nucleoside triphosphate tripolyhydrolase, EC 3.1.5.1
   dGTP + H2O → Deoxyguanosine + triphosphate(5-)  (cytosol)
   Genes: WP_000146450.1
   MetaNetX MNXR69563

38. adenylate kinase (Inorganic triphosphate), EC 2.7.4.3
   AMP + triphosphate(5-) ⇌ ADP + Diphosphate  (cytosol)
   Genes: WP_001220237.1 or L089_RS23710 or L089_RS0113655
   MetaNetX MNXR480

39. Deoxyuridine Kinase (ATP:Deoxyuridine), EC 2.7.1.145, 2.7.1.21
   ATP + Deoxyuridine → ADP + dUMP + H+  (cytosol)
   Genes: (L089_RS0116585 or WP_000068097.1) or WP_001173664.1
   Rhea 28209; KEGG R02099; MetaNetX MNXR97817

40. Thymidylate Synthase, EC 2.1.1.45
   dUMP + 5,10-Methylenetetrahydrofolate → 7,8-Dihydrofolate + dTMP  (cytosol)
   Genes: 1328326.3.4343_20.peg
   KEGG R02101; MetaNetX MNXR104889

41. DTMP Kinase, EC 2.7.4.12, 2.7.4.13, 2.7.4.9
   ATP + dTMP → ADP + dTDP  (cytosol)
   Genes: L089_RS0118860 or WP_000535399.1
   Rhea 13520; KEGG R02094; MetaNetX MNXR97804

42. adenylate kinase (dTTP)
   AMP + dTTP ⇌ ADP + dTDP  (cytosol)
   Genes: 1328326.3.2734_17.peg

43. Nucleoside-Diphosphate Kinase (ATP:dTDP), EC 2.7.4.6
   ATP + dTDP ⇌ ADP + dTTP  (cytosol)
   Genes: L089_RS0107465 or WP_023243235.1
   Rhea 27685; KEGG R02093; MetaNetX MNXR101937

44. Deoxyuridine Phosphorylase, EC 2.4.2.1, 2.4.2.2, 2.4.2.3, 2.4.2.4
   Deoxyuridine + phosphate ⇌ 2-Deoxy-D-ribose 1-phosphate + uracil  (cytosol)
   Genes: L089_RS0104535 or WP_000224864.1
   Rhea 22827; KEGG R02484; MetaNetX MNXR97818

45. guanosine-5-triphosphate,3-diphosphate diphosphatase, EC 3.6.1.40
   Guanosine 3-diphosphate 5-triphosphate + H2O → H+ + phosphate + Guanosine 3,5-bis(diphosphate)  (cytosol)
   Genes: L089_RS0101055 or WP_001089447.1
   MetaNetX MNXR69191

46. guanosine-3,5-bis(diphosphate) 3-diphosphatase, EC 3.1.7.2
   H2O + Guanosine 3,5-bis(diphosphate) → GDP + Diphosphate  (cytosol)
   Genes: L089_RS0110975 or L089_RS0121385
   MetaNetX MNXR69771

47. Inosine hydrolase, EC 3.2.2.8
   H2O + Inosine → Hypoxanthine + D-ribose  (cytosol)
   Genes: L089_RS0104130 or WP_023243756.1
   MetaNetX MNXR69281

48. Nucleoside-Diphosphate Kinase (ATP:GDP), EC 2.7.4.6
   ATP + GDP ⇌ ADP + GTP  (cytosol)
   Genes: L089_RS0107465 or WP_023243235.1
   Rhea 27689; KEGG R00330; MetaNetX MNXR96119

49. Nucleoside-Diphosphate Kinase (ATP:DIDP), EC 2.7.4.6
   ATP + dIDP ⇌ ADP + dITP(4-)  (cytosol)
   Genes: WP_023243235.1
   Rhea 30942; KEGG R03530; MetaNetX MNXR101934

50. ATP:nucleoside-phosphate phosphotransferase
   ATP + Nucleoside phosphate ⇌ ADP + Nucleoside diphosphate  (cytosol)
   Genes: L089_RS0110985 or WP_000046966.1

51. 5-Nucleotidase (dAMP), EC 3.1.3.5, 3.1.3.89
   dAMP(2-) + H2O → 2-deoxyadenosine + phosphate  (cytosol)
   Genes: L089_RS0113685 or L089_RS0102000
   Rhea 29374; KEGG R02088; MetaNetX MNXR102036

52. Deoxyadenosine Deaminase, EC 3.5.4.4
   2-deoxyadenosine + H2O + H+ → Deoxyinosine + Ammonium  (cytosol)
   Genes: WP_020839371.1 or L089_RS0120250
   Rhea 28193; KEGG R02556; MetaNetX MNXR97076

53. 5-Nucleotidase (AMP), EC 3.1.3.5
   AMP + H2O → Adenosine + phosphate  (cytosol)
   Genes: L089_RS0102000 or L089_RS0113685
   Rhea 29378; KEGG R00183; MetaNetX MNXR102037

54. Adenosine Kinase, EC 2.7.1.20, 2.7.1.74
   Adenosine + ATP → ADP + AMP + H+  (cytosol)
   Genes: L089_RS0108400 or WP_001270926.1
   Rhea 20827; KEGG R00185; MetaNetX MNXR95456

55. 5-Nucleotidase (dGMP), EC 3.1.3.5, 3.1.3.89
   dGMP + H2O → Deoxyguanosine + phosphate  (cytosol)
   Genes: L089_RS0102000 or L089_RS0113685
   Rhea 29382; KEGG R01968; MetaNetX MNXR102038

56. 3, 5-Cyclic-Nucleotide Phosphodiesterase, EC 3.1.4.17, 3.1.4.35
   3,5-cyclic GMP(1-) + H2O → GMP + H+  (cytosol)
   Genes: L089_RS0122530
   Rhea 16960; KEGG R01234; MetaNetX MNXR100078

57. Guanylate Kinase (GMP:ATP), EC 2.7.4.8
   ATP + GMP ⇌ ADP + GDP  (cytosol)
   Genes: (L089_RS0110985 or WP_000046966.1) or (WP_000046966.1 or L089_RS0110985)
   Rhea 20783; KEGG R00332; MetaNetX MNXR100144

58. guanylate kinase (GMPdATP), EC 2.7.4.8
   dATP + GMP ⇌ dADP + GDP  (cytosol)
   Genes: L089_RS0110985 or WP_000046966.1
   MetaNetX MNXR69139

59. adenylate kinase (dATP)
   AMP + dATP ⇌ ADP + dADP  (cytosol)
   Genes: 1328326.3.2734_17.peg

60. Nucleoside-Diphosphate Kinase (ATP:dADP), EC 2.7.4.6
   ATP + dADP ⇌ ADP + dATP  (cytosol)
   Genes: L089_RS0107465 or WP_023243235.1
   Rhea 27677; KEGG R01137; MetaNetX MNXR101940

61. ATP:AMP Phosphotransferase Ec:2.7.4.11
   ATP + dAMP(2-) ⇌ ADP + dADP  (cytosol)
   Genes: L089_RS23710 or L089_RS0113655 or WP_001220237.1
   MetaNetX MNXR68634

62. GMP Reductase, EC 1.7.1.7
   GMP + 2 H+ + NADPH → IMP + NADP+ + Ammonium  (cytosol)
   Genes: 1328326.3.1690.peg
   Rhea 17188; KEGG R01134; MetaNetX MNXR100382

63. Adenylosuccinate Synthase, EC 6.3.4.4
   L-aspartate + GTP + IMP → N6-(1,2-Dicarboxyethyl)-AMP + GDP + 2 H+ + phosphate  (cytosol)
   Genes: 1328326.3.1107.peg
   Rhea 15756; KEGG R01135; MetaNetX MNXR95495

64. IMP Dehydrogenase, EC 1.1.1.205
   H2O + IMP + NAD+ → H+ + NADH + Xanthosine 5-phosphate  (cytosol)
   Genes: 1328326.3.3097_19.peg
   Rhea 11711; KEGG R01130; MetaNetX MNXR100830

65. GMP Synthase, EC 6.3.5.2
   ATP + L-glutamine + H2O + Xanthosine 5-phosphate → AMP + L-glutamate + GMP + 2 H+ + Diphosphate  (cytosol)
   Genes: 1328326.3.3098_17.peg
   Rhea 11683; KEGG R01231; MetaNetX MNXR100384

66. 5-Nucleotidase (GMP), EC 3.1.3.5
   GMP + H2O → Guanosine + phosphate  (cytosol)
   Genes: L089_RS0102000 or L089_RS0113685
   Rhea 27717; KEGG R01227; MetaNetX MNXR100381

67. Guanosine ribohydrolase, EC 3.2.2.1
   Guanosine + H2O → Guanine + D-ribose  (cytosol)
   Genes: L089_RS0104130
   MetaNetX MNXR69180

68. guanosine kinase, EC 2.7.1.73
   ATP + Guanosine → ADP + GMP + H+  (cytosol)
   Genes: L089_RS0113670
   MetaNetX MNXR2817

69. Guanosine Aminohydrolase, EC 3.5.4.15
   Guanosine + H2O + H+ ⇌ Ammonium + xanthosine  (cytosol)
   Genes: L089_RS0102800
   KEGG R02145; MetaNetX MNXR105466

70. Xanthosine hydrolase, EC 3.2.2.8
   H2O + xanthosine → D-ribose + Xanthine  (cytosol)
   Genes: L089_RS0104130
   MetaNetX MNXR70077

71. 5-Nucleotidase (XMP), EC 3.1.3.5
   H2O + Xanthosine 5-phosphate → phosphate + xanthosine  (cytosol)
   Genes: L089_RS0113685 or L089_RS0102000
   Rhea 28533; KEGG R02719; MetaNetX MNXR102029

72. Ribonucleoside-Diphosphate Reductase (ADP), EC 1.17.4.1
   ADP + Reduced thioredoxin → dADP + H2O + Oxidized thioredoxin  (cytosol)
   Genes: L089_RS0107285 or (L089_RS0120630 and L089_RS0120625 and L089_RS0120635) or L089_RS0107290
   KEGG R02017; MetaNetX MNXR104060

73. Ribonucleoside-Diphosphate Reductase (GDP), EC 1.17.4.1
   GDP + Reduced thioredoxin → dGDP + H2O + Oxidized thioredoxin  (cytosol)
   Genes: L089_RS0107285 or (L089_RS0120630 and L089_RS0120625 and L089_RS0120635) or L089_RS0107290
   KEGG R02019; MetaNetX MNXR104062

74. Ribonucleoside-Diphosphate Reductase (UDP), EC 1.17.4.1
   Reduced thioredoxin + UDP → dUDP + H2O + Oxidized thioredoxin  (cytosol)
   Genes: L089_RS0107285 or (L089_RS0120630 and L089_RS0120635 and L089_RS0120625) or L089_RS0107290
   KEGG R02018; MetaNetX MNXR104066

75. Sulfate Adenylyltransferase, EC 2.7.7.4
   ATP + H+ + sulfate → 5-adenylyl sulfate(2-) + Diphosphate  (cytosol)
   Genes: 1328326.3.4269_9.peg or 1328326.3.4270_10.peg
   KEGG R00529; MetaNetX MNXR104240

76. Adenylyl-Sulfate Kinase, EC 2.7.1.25
   5-adenylyl sulfate(2-) + ATP → ADP + H+ + Phosphoadenosine phosphosulfate  (cytosol)
   Genes: 1328326.3.4268.peg
   Rhea 24155; KEGG R00509; MetaNetX MNXR95159

77. Thymidine Kinase (ATP:Thymidine), EC 2.7.1.145, 2.7.1.21
   ATP + Thymidine → ADP + dTMP + H+  (cytosol)
   Genes: (L089_RS0116585 or WP_000068097.1) or WP_001173664.1
   KEGG R01567; MetaNetX MNXR104885

78. UMP Kinase, EC 2.7.4.14, 2.7.4.22, 2.7.4.4
   ATP + UMP ⇌ ADP + UDP  (cytosol)
   Genes: (WP_001220237.1 or L089_RS0113655 or L089_RS23710) or (L089_RS0110985 or WP_000046966.1)
   KEGG R00158; MetaNetX MNXR105118

79. ITPcytidine 5-phosphotransferase, EC 2.7.4.14
   Cytidine + ITP(3-) → CMP + H+ + IDP(3-)  (cytosol)
   Genes: (WP_000125007.1 or L089_RS0117995) or (WP_021294469.1 or L089_RS0121485)
   MetaNetX MNXR73711

80. Nucleoside-Diphosphate Kinase (ATP:IDP), EC 2.7.4.6
   ATP + IDP(3-) ⇌ ADP + ITP(3-)  (cytosol)
   Genes: L089_RS0107465 or WP_023243235.1
   Rhea 30350; KEGG R00722; MetaNetX MNXR101941

Genes: L089_RS0105350, WP_023243284.1, 1328326.3.2734_17.peg, WP_001220237.1, L089_RS23710, L089_RS0113655, L089_RS0122625, WP_000281718.1, L089_RS0101180, L089_RS0108400, WP_001270926.1, L089_RS0122540, 1328326.3.4268.peg, 1328326.3.1107.peg, L089_RS0102425, WP_000428191.1, L089_RS0108675, L089_RS0105345, L089_RS0122530, L089_RS0121365, L089_RS0106375, WP_024155435.1, L089_RS0103000, WP_000132082.1, L089_RS0121485, WP_021294469.1, WP_000125007.1, L089_RS0117995, WP_020839371.1, L089_RS0120250, L089_RS0102995, WP_001234783.1, WP_000046966.1, L089_RS0110985, L089_RS0118860, WP_000535399.1, L089_RS0116585, WP_000068097.1, WP_001173664.1, L089_RS0104535, WP_000224864.1, 1328326.3.1690.peg, 1328326.3.3098_17.peg, L089_RS0104130, L089_RS0113670, L089_RS0101055, WP_001089447.1, 1328326.3.3097_19.peg, WP_023243756.1, L089_RS0107465, WP_023243235.1, 1328326.3.1489_16.peg, L089_RS0113685, L089_RS0102000, WP_000146450.1, L089_RS0110975, L089_RS0121385, L089_RS0107285, L089_RS0120630, L089_RS0120625, L089_RS0120635, L089_RS0107290, 1328326.3.4269_9.peg, 1328326.3.4270_10.peg, 1328326.3.4343_20.peg, L089_RS0102800

Subsystem: Nucleotide interconversion